# Glycolysis / Gluconeogenesis - Pseudomonas monteilii SB3101
KEGG pathway pmot00010
Organism: Pseudomonas monteilii SB3101 (Prokaryotes > Bacteria > other Gammaproteobacteria > Pseudomonas)
The steps and any description are KEGG's general ones. This genome's genes are matched to them by orthology.
Class: Metabolism > Carbohydrate metabolism

## Gluconeogenesis, oxaloacetate => fructose-6P (module M00003, complete in this genome)
1. Oxaloacetate => Phosphoenolpyruvate. ATP + Oxaloacetate <=> ADP + Phosphoenolpyruvate + CO2 (R00341, EC 4.1.1.49). Catalysed by phosphoenolpyruvate carboxykinase (ATP): X970_27065.
2. Phosphoenolpyruvate <=> 2-Phospho-D-glycerate. 2-Phospho-D-glycerate <=> Phosphoenolpyruvate + H2O (R00658, EC 4.2.1.11). Catalysed by enolase 1/2/3: eno (X970_04180).
3. 2-Phospho-D-glycerate <=> 3-Phospho-D-glycerate (R01518, EC 5.4.2.12). Catalysed by 2,3-bisphosphoglycerate-independent phosphoglycerate mutase: X970_23830.
4. 3-Phospho-D-glycerate <=> 3-Phospho-D-glyceroyl phosphate. ATP + 3-Phospho-D-glycerate <=> ADP + 3-Phospho-D-glyceroyl phosphate (R01512, EC 2.7.2.3). Catalysed by phosphoglycerate kinase: X970_23370.
5. 3-Phospho-D-glyceroyl phosphate <=> D-Glyceraldehyde 3-phosphate. D-Glyceraldehyde 3-phosphate + Orthophosphate + NAD+ <=> 3-Phospho-D-glyceroyl phosphate + NADH + H+ (R01061, EC 1.2.1.12). Catalysed by glyceraldehyde 3-phosphate dehydrogenase (phosphorylating): gapA (X970_03385), X970_06615.
6. D-Glyceraldehyde 3-phosphate <=> Glycerone phosphate (R01015, EC 5.3.1.1). Catalysed by triosephosphate isomerase (TIM): X970_22145.
7. Glycerone phosphate + D-Glyceraldehyde 3-phosphate <=> D-Fructose 1,6-bisphosphate. D-Fructose 1,6-bisphosphate <=> Glycerone phosphate + D-Glyceraldehyde 3-phosphate (R01068, EC 4.1.2.13). Catalysed by fructose-bisphosphate aldolase, class II: X970_23355.
8. D-Fructose 1,6-bisphosphate => D-Fructose 6-phosphate. D-Fructose 1,6-bisphosphate + H2O <=> D-Fructose 6-phosphate + Orthophosphate (R00762, EC 3.1.3.11). Catalysed by fructose-1,6-bisphosphatase I: X970_23760.

## Pyruvate oxidation, pyruvate => acetyl-CoA (module M00307, complete in this genome)
1. Pyruvate + Thiamin diphosphate => 2-(alpha-Hydroxyethyl)thiamine diphosphate. Pyruvate + Thiamin diphosphate <=> 2-(alpha-Hydroxyethyl)thiamine diphosphate + CO2 (R00014, EC 1.2.4.1). Catalysed by pyruvate dehydrogenase E1 component: aceE (X970_27520).
2. 2-(alpha-Hydroxyethyl)thiamine diphosphate + Enzyme N6-(lipoyl)lysine <=> [Dihydrolipoyllysine-residue acetyltransferase] S-acetyldihydrolipoyllysine + Thiamin diphosphate (R03270, EC 1.2.4.1). Catalysed by pyruvate dehydrogenase E1 component: aceE.
3. [Dihydrolipoyllysine-residue acetyltransferase] S-acetyldihydrolipoyllysine <=> Acetyl-CoA + Enzyme N6-(dihydrolipoyl)lysine. Acetyl-CoA + Enzyme N6-(dihydrolipoyl)lysine <=> CoA + [Dihydrolipoyllysine-residue acetyltransferase] S-acetyldihydrolipoyllysine (R02569, EC 2.3.1.12). Catalysed by pyruvate dehydrogenase E2 component (dihydrolipoyllysine-residue acetyltransferase): X970_01180, X970_27515.
* Alternative to steps 1-3: Pyruvate => Acetyl-CoA. Pyruvate + CoA + NAD+ <=> Acetyl-CoA + CO2 + NADH + H+ (R00209, EC 1.2.1.104). Catalysed by pyruvate dehydrogenase E1 component: aceE; dihydrolipoyl dehydrogenase: X970_16805, X970_17935, X970_25420; pyruvate dehydrogenase E2 component (dihydrolipoyllysine-residue acetyltransferase): X970_01180, X970_27515.
4. Enzyme N6-(dihydrolipoyl)lysine <=> Enzyme N6-(lipoyl)lysine. Enzyme N6-(dihydrolipoyl)lysine + NAD+ <=> Enzyme N6-(lipoyl)lysine + NADH + H+ (R07618, EC 1.8.1.4). Catalysed by dihydrolipoyl dehydrogenase: X970_16805, X970_17935, X970_25420.

## Glycolysis (Embden-Meyerhof pathway), glucose => pyruvate (module M00001, partly present)
1. alpha-D-Glucose => alpha-D-Glucose 6-phosphate. ATP + alpha-D-Glucose <=> ADP + alpha-D-Glucose 6-phosphate (R01786, EC 2.7.1.2). Catalysed by glucokinase: X970_03395.
2. alpha-D-Glucose 6-phosphate <=> D-Fructose 6-phosphate (R13199, EC 5.3.1.9). Catalysed by glucose-6-phosphate isomerase: X970_22060.
3. D-Fructose 6-phosphate => D-Fructose 1,6-bisphosphate. Reaction R00756 or R05805. No gene is listed for this step.
4. D-Fructose 1,6-bisphosphate <=> Glycerone phosphate + D-Glyceraldehyde 3-phosphate. Reaction R01068 (X970_23355), as in step 7 of module M00003.
5. Glycerone phosphate <=> D-Glyceraldehyde 3-phosphate. Reaction R01015 (X970_22145), as in step 6 of module M00003.
6. D-Glyceraldehyde 3-phosphate <=> 3-Phospho-D-glyceroyl phosphate. Reaction R01061 (gapA, X970_06615), as in step 5 of module M00003.
7. 3-Phospho-D-glyceroyl phosphate <=> 3-Phospho-D-glycerate. Reaction R01512 (X970_23370), as in step 4 of module M00003.
8. 3-Phospho-D-glycerate <=> 2-Phospho-D-glycerate. Reaction R01518 (X970_23830), as in step 3 of module M00003.
9. 2-Phospho-D-glycerate <=> Phosphoenolpyruvate. Reaction R00658 (eno), as in step 2 of module M00003.
10. Phosphoenolpyruvate => Pyruvate. ATP + Pyruvate <=> ADP + Phosphoenolpyruvate (R00200, EC 2.7.1.40). Catalysed by pyruvate kinase: X970_17410, X970_20770.

## Further reactions
* beta-D-Glucose => beta-D-Glucose 6-phosphate. ATP + beta-D-Glucose <=> ADP + beta-D-Glucose 6-phosphate (R01600, EC 2.7.1.2). Catalysed by glucokinase: X970_03395.
* alpha-D-Glucose 6-phosphate <=> beta-D-Glucose 6-phosphate (R02739, EC 5.1.3.15, 5.3.1.9). Catalysed by glucose-6-phosphate 1-epimerase: X970_25245; glucose-6-phosphate isomerase: X970_22060.
* alpha-D-Glucose 6-phosphate <=> beta-D-Fructose 6-phosphate (R02740, EC 5.3.1.9). Catalysed by glucose-6-phosphate isomerase: X970_22060.
* D-Glyceraldehyde 3-phosphate => 3-Phospho-D-glycerate. D-Glyceraldehyde 3-phosphate + NADP+ + H2O <=> 3-Phospho-D-glycerate + NADPH + H+ (R01058, EC 1.2.1.9). Catalysed by glyceraldehyde-3-phosphate dehydrogenase (NADP+): X970_13605.
* Pyruvate <=> Phosphoenolpyruvate. ATP + Pyruvate + H2O <=> AMP + Phosphoenolpyruvate + Orthophosphate (R00199, EC 2.7.9.2). Catalysed by pyruvate, water dikinase: X970_06255.
* Acetate => Acetyl-CoA. ATP + Acetate + CoA <=> AMP + Diphosphate + Acetyl-CoA (R00235, EC 6.2.1.1). Catalysed by acetyl-CoA synthetase: X970_06935, X970_18085, X970_22065.
* Acetaldehyde <=> Acetate. Acetaldehyde + NAD+ + H2O <=> Acetate + NADH + H+ (R00710, EC 1.2.1.3). Catalysed by aldehyde dehydrogenase (NAD+): X970_14975.
* Acetaldehyde <=> Acetate. Acetaldehyde + NADP+ + H2O <=> Acetate + NADPH + H+ (R00711, EC 1.2.1.-). Catalysed by aldehyde dehydrogenase: X970_01140, X970_09120.
* Ethanol <=> Acetaldehyde. Ethanol + NADP+ <=> Acetaldehyde + NADPH + H+ (R00746, EC 1.1.1.2). Catalysed by alcohol dehydrogenase (NADP+): X970_15510.
* Ethanol <=> Acetaldehyde. Ethanol + NAD+ <=> Acetaldehyde + NADH + H+ (R00754, EC 1.1.1.1). Catalysed by S-(hydroxymethyl)glutathione dehydrogenase / alcohol dehydrogenase: X970_04200; alcohol dehydrogenase, propanol-preferring: adhP (X970_15670).
* D-Glucose 1-phosphate <=> alpha-D-Glucose 6-phosphate (R00959, EC 5.4.2.2). Catalysed by phosphoglucomutase: X970_14405; phosphomannomutase / phosphoglucomutase: X970_04990, X970_25025.
* Ethanol <=> Acetaldehyde. Ethanol + 2 Ferricytochrome c <=> 2 Ferrocytochrome c + Acetaldehyde + 2 H+ (R05198, EC 1.1.2.8). Catalysed by alcohol dehydrogenase (cytochrome c): X970_09090, X970_09115.
* Ethanol => Acetaldehyde. Ethanol + Ubiquinone <=> Acetaldehyde + Ubiquinol (R09479, EC 1.1.5.5). Catalysed by alcohol dehydrogenase (quinone), cytochrome c subunit: X970_13330, X970_14595.

## Modules complete in this genome
* Glycolysis, core module involving three-carbon compounds (M00002)
* Gluconeogenesis, oxaloacetate => fructose-6P (M00003)
* Pyruvate oxidation, pyruvate => acetyl-CoA (M00307)
